AGORA2 Lactobacillus rhamnosus ATCC 8530: Terpenoid backbone biosynthesis
Organism: Lactobacillus rhamnosus ATCC 8530
8 reactions and 7 genes.
Reactions are grouped by the subsystem they have in other AGORA2 strains.

- 4-(cytidine 5-diphospho)-2-C-methyl-D-erythritol + ATP => 2-phospho-4-(cytidine 5-diphospho)-2-C-methyl-D-erythritol + ADP + proton in the cytoplasm. 4-(cytidine 5-diphospho)-2-C-methyl-D-erythritol kinase (EC 2.7.1.148), encoded by LRHK_RS12070.
- 2-trans,6-trans,10-trans-geranylgeranyl diphosphate(3-) + Isopentenyl diphosphate => all-trans-Pentaprenyl diphosphate + Diphosphate in the cytoplasm. geranylgeranyltranstransferase (EC 2.5.1.81), encoded by LRHK_RS10400 or LRHK_RS09830 or LRHK_RS10395.
- Isopentenyl diphosphate + all-trans-Pentaprenyl diphosphate => all-trans-Hexaprenyl diphosphate + Diphosphate in the cytoplasm. trans-pentaprenyltranstransferase (EC 2.5.1.90), encoded by LRHK_RS09830 or LRHK_RS10400 or LRHK_RS10395.
- all-trans-Hexaprenyl diphosphate + Isopentenyl diphosphate => all-trans-Heptaprenyl diphosphate + Diphosphate in the cytoplasm. trans-hexaprenyltranstransferase (EC 2.5.1.30), encoded by (LRHK_RS09830 or LRHK_RS10400) and LRHK_RS10395.
- all-trans-Heptaprenyl diphosphate + Isopentenyl diphosphate => all-trans-Octaprenyl diphosphate + Diphosphate in the cytoplasm. all-trans-Heptaprenyltransferase (EC 2.5.1.90), no gene assigned.
- Farnesyl diphosphate + 3 Isopentenyl diphosphate => all-trans-Hexaprenyl diphosphate + 3 Diphosphate in the cytoplasm. Hexaprenyl-pyrophosphate-synthase (EC 2.5.1.83), no gene assigned.
- Dimethylallyl diphosphate + Leachianone G <=> Diphosphate + Sophoraflavanone G in the cytoplasm. dimethylallyl-diphosphate:leachianone-G 2-dimethylallyltransferase, encoded by LRHK_RS07580.
- Water + O2 + Prenyl-L-cysteine => L-cysteine + Hydrogen peroxide + Prenal in the cytoplasm. S-prenyl-L-cysteine:oxygen oxidoreductase, encoded by WP_014571325.1 or msrA [WP_005689054.1].

Genes: LRHK_RS12070, LRHK_RS10400, LRHK_RS09830, LRHK_RS10395, LRHK_RS07580, WP_014571325.1, msrA